# Metabolic pathways - Staphylococcus aureus subsp. aureus ST398 (MRSA) (part 4 of 6)
KEGG pathway sug01100
Organism: Staphylococcus aureus subsp. aureus ST398 (MRSA) (Prokaryotes > Bacteria > Bacilli > Staphylococcus)
Derived from the reference map by orthology, which does not show that the pathway is active here.

[Further reactions]
* (S)-3-Hydroxyhexadecanoyl-CoA <=> 3-Oxopalmitoyl-CoA. (S)-3-Hydroxyhexadecanoyl-CoA + NAD+ <=> 3-Oxopalmitoyl-CoA + NADH + H+ (R04737, EC 1.1.1.35). Catalysed by 3-hydroxyacyl-CoA dehydrogenase: SAPIG0242.
* 3-Oxopalmitoyl-CoA <=> Tetradecanoyl-CoA + Acetyl-CoA. Tetradecanoyl-CoA + Acetyl-CoA <=> CoA + 3-Oxopalmitoyl-CoA (R03991, EC 2.3.1.16). Catalysed by acetyl-CoA acyltransferase: SAPIG0241.
* (S)-3-Hydroxytetradecanoyl-CoA <=> 3-Oxotetradecanoyl-CoA. (S)-3-Hydroxytetradecanoyl-CoA + NAD+ <=> 3-Oxotetradecanoyl-CoA + NADH (R04739, EC 1.1.1.35). Catalysed by 3-hydroxyacyl-CoA dehydrogenase: SAPIG0242.
* 3-Oxotetradecanoyl-CoA <=> Lauroyl-CoA + Acetyl-CoA. Lauroyl-CoA + Acetyl-CoA <=> CoA + 3-Oxotetradecanoyl-CoA (R03858, EC 2.3.1.16). Catalysed by acetyl-CoA acyltransferase: SAPIG0241.
* (S)-3-Hydroxydodecanoyl-CoA <=> 3-Oxododecanoyl-CoA. (S)-3-Hydroxydodecanoyl-CoA + NAD+ <=> 3-Oxododecanoyl-CoA + NADH + H+ (R04741, EC 1.1.1.35). Catalysed by 3-hydroxyacyl-CoA dehydrogenase: SAPIG0242.
* 3-Oxododecanoyl-CoA <=> Decanoyl-CoA + Acetyl-CoA. Decanoyl-CoA + Acetyl-CoA <=> CoA + 3-Oxododecanoyl-CoA (R04742, EC 2.3.1.16). Catalysed by acetyl-CoA acyltransferase: SAPIG0241.
* (S)-Hydroxydecanoyl-CoA <=> 3-Oxodecanoyl-CoA. (S)-Hydroxydecanoyl-CoA + NAD+ <=> 3-Oxodecanoyl-CoA + NADH + H+ (R04743, EC 1.1.1.35). Catalysed by 3-hydroxyacyl-CoA dehydrogenase: SAPIG0242.
* 3-Oxodecanoyl-CoA <=> Octanoyl-CoA + Acetyl-CoA. Octanoyl-CoA + Acetyl-CoA <=> CoA + 3-Oxodecanoyl-CoA (R03778, EC 2.3.1.16). Catalysed by acetyl-CoA acyltransferase: SAPIG0241.
* (S)-3-Hydroxyoctanoyl-CoA <=> 3-Oxooctanoyl-CoA. (S)-3-Hydroxyoctanoyl-CoA + NAD+ <=> 3-Oxooctanoyl-CoA + NADH + H+ (R04745, EC 1.1.1.35). Catalysed by 3-hydroxyacyl-CoA dehydrogenase: SAPIG0242.
* 3-Oxooctanoyl-CoA <=> Hexanoyl-CoA + Acetyl-CoA. Hexanoyl-CoA + Acetyl-CoA <=> CoA + 3-Oxooctanoyl-CoA (R04747, EC 2.3.1.16). Catalysed by acetyl-CoA acyltransferase: SAPIG0241.
* (S)-Hydroxyhexanoyl-CoA <=> 3-Oxohexanoyl-CoA. (S)-Hydroxyhexanoyl-CoA + NAD+ <=> 3-Oxohexanoyl-CoA + NADH + H+ (R04748, EC 1.1.1.35). Catalysed by 3-hydroxyacyl-CoA dehydrogenase: SAPIG0242.
* 3-Oxohexanoyl-CoA <=> Butanoyl-CoA + Acetyl-CoA. Acetyl-CoA + Butanoyl-CoA <=> CoA + 3-Oxohexanoyl-CoA (R01177, EC 2.3.1.16, 2.3.1.9). Catalysed by acetyl-CoA C-acetyltransferase: SAPIG0434, SAPIG0650; acetyl-CoA acyltransferase: SAPIG0241.
* (S)-3-Hydroxybutanoyl-CoA <=> Acetoacetyl-CoA. (S)-3-Hydroxybutanoyl-CoA + NAD+ <=> Acetoacetyl-CoA + NADH + H+ (R01975, EC 1.1.1.35). Catalysed by 3-hydroxyacyl-CoA dehydrogenase: SAPIG0242.
* Propenoyl-CoA <=> Propanoyl-CoA. Propanoyl-CoA + NADP+ <=> Propenoyl-CoA + NADPH + H+ (R00919, EC 1.3.1.-). Catalysed by acrylyl-CoA reductase (NADPH): SAPIG2424.
* Catechol <=> 2-Hydroxymuconate semialdehyde. Catechol + Oxygen <=> 2-Hydroxymuconate semialdehyde (R00816, EC 1.13.11.2). Catalysed by catechol 2,3-dioxygenase: SAPIG1192, SAPIG2574.
* 2-Hydroxymuconate <=> gamma-Oxalocrotonate (R03966, EC 5.3.2.6). Catalysed by 4-oxalocrotonate tautomerase: SAPIG1364.
* Acetaldehyde <=> Acetyl-CoA. Acetaldehyde + CoA + NAD+ <=> Acetyl-CoA + NADH + H+ (R00228, EC 1.2.1.10). Catalysed by acetaldehyde dehydrogenase / alcohol dehydrogenase: SAPIG0162.
* 4-Methylcatechol <=> 2-Hydroxy-5-methyl-cis,cis-muconic semialdehyde. 4-Methylcatechol + Oxygen <=> 2-Hydroxy-5-methyl-cis,cis-muconic semialdehyde (R05295, EC 1.13.11.2). Catalysed by catechol 2,3-dioxygenase: SAPIG1192, SAPIG2574.
* 2-Hydroxy-5-methyl-cis,cis-muconate <=> 2-Oxo-5-methyl-cis-muconate (R05389, EC 5.3.2.6). Catalysed by 4-oxalocrotonate tautomerase: SAPIG1364.
* 3-Oxo-OPC8-CoA <=> OPC6-CoA. OPC6-CoA + Acetyl-CoA <=> CoA + 3-Oxo-OPC8-CoA (R07891, EC 2.3.1.16). Catalysed by acetyl-CoA acyltransferase: SAPIG0241.
* 3-Oxo-OPC6-CoA <=> OPC4-CoA. OPC4-CoA + Acetyl-CoA <=> CoA + 3-Oxo-OPC6-CoA (R07895, EC 2.3.1.16). Catalysed by acetyl-CoA acyltransferase: SAPIG0241.
* 3-Oxo-OPC4-CoA <=> (+)-7-Isojasmonic acid CoA. (+)-7-Isojasmonic acid CoA + Acetyl-CoA <=> CoA + 3-Oxo-OPC4-CoA (R07899, EC 2.3.1.16). Catalysed by acetyl-CoA acyltransferase: SAPIG0241.
* Pyruvate <=> Oxaloacetate. ATP + Pyruvate + HCO3- <=> ADP + Orthophosphate + Oxaloacetate (R00344, EC 6.4.1.1). Catalysed by pyruvate carboxylase: pyc (SAPIG1111).
* 2-Oxoglutarate <=> L-Glutamate. L-Glutamate + NADP+ + H2O <=> 2-Oxoglutarate + Ammonia + NADPH + H+ (R00248, EC 1.4.1.13). Catalysed by glutamate synthase (NADPH) large chain: SAPIG0537; glutamate synthase (NADPH) small chain: SAPIG0538.
* D-Erythrose 4-phosphate + Glycerone phosphate <=> Sedoheptulose 1,7-bisphosphate. Sedoheptulose 1,7-bisphosphate <=> Glycerone phosphate + D-Erythrose 4-phosphate (R01829, EC 4.1.2.13). Catalysed by fructose-bisphosphate aldolase, class I: SAPIG2654; fructose-bisphosphate aldolase, class II: fba.
* 5'-Methylthioadenosine <=> 5-Methylthio-D-ribose. 5'-Methylthioadenosine + H2O <=> Adenine + 5-Methylthio-D-ribose (R01401, EC 3.2.2.9). Catalysed by adenosylhomocysteine nucleosidase: mtnN.
* 5'-Methylthioadenosine <=> S-Methyl-5-thio-D-ribose 1-phosphate. 5'-Methylthioadenosine + Orthophosphate <=> Adenine + S-Methyl-5-thio-D-ribose 1-phosphate (R01402, EC 2.4.2.28). Catalysed by purine-nucleoside/S-methyl-5'-thioadenosine phosphorylase / adenosine deaminase: SAPIG1184.
* CTP + D-Ribitol 5-phosphate <=> CDP-ribitol. CTP + D-Ribitol 5-phosphate <=> Diphosphate + CDP-ribitol (R02921, EC 2.7.7.40). Catalysed by D-ribitol-5-phosphate cytidylyltransferase: SAPIG0263, SAPIG0268.
* Glutaryl-CoA <=> Crotonoyl-CoA. Glutaryl-CoA + Electron-transferring flavoprotein <=> Crotonoyl-CoA + Reduced electron-transferring flavoprotein + CO2 (R02488, EC 1.3.8.6). Catalysed by glutaryl-CoA dehydrogenase: SAPIG0243.
* Hydroxypyruvate <=> D-Glycerate. D-Glycerate + NAD+ <=> Hydroxypyruvate + NADH + H+ (R01388, EC 1.1.1.26). Catalysed by glyoxylate reductase: SAPIG0913.
* D-Glycerate <=> 2-Phospho-D-glycerate. D-Glycerate + ATP <=> 2-Phospho-D-glycerate + ADP (R08572, EC 2.7.1.165). Catalysed by glycerate 2-kinase: SAPIG0818, SAPIG2484.
* 2-Phosphoglycolate <=> Glycolate. 2-Phosphoglycolate + H2O <=> Glycolate + Orthophosphate (R01334, EC 3.1.3.18). Catalysed by phosphoglycolate phosphatase: SAPIG0630, SAPIG0647.
* Uridine <=> alpha-D-Ribose 1-phosphate. Uridine + Orthophosphate <=> Uracil + alpha-D-Ribose 1-phosphate (R01876, EC 2.4.2.2). Catalysed by pyrimidine-nucleoside phosphorylase: SAPIG2178.
* Guanosine <=> alpha-D-Ribose 1-phosphate. Guanosine + Orthophosphate <=> Guanine + alpha-D-Ribose 1-phosphate (R02147, EC 2.4.2.1). Catalysed by purine-nucleoside phosphorylase: deoD (SAPIG0150), deoD (SAPIG2180); purine-nucleoside/S-methyl-5'-thioadenosine phosphorylase / adenosine deaminase: SAPIG1184.
* Adenylyl-[sulfur-carrier protein] <=> Thiocarboxy-[sulfur-carrier protein]. [Enzyme]-S-sulfanylcysteine + Adenylyl-[sulfur-carrier protein] + Reduced acceptor <=> AMP + Thiocarboxy-[sulfur-carrier protein] + [Enzyme]-cysteine + Acceptor (R07461, EC 2.8.1.4). Catalysed by tRNA uracil 4-sulfurtransferase: thiI (SAPIG1768).
* 4-Amino-5-hydroxymethyl-2-methylpyrimidine diphosphate + 2-(2-Carboxy-4-methylthiazol-5-yl)ethyl phosphate <=> Thiamin monophosphate. 4-Amino-5-hydroxymethyl-2-methylpyrimidine diphosphate + 2-(2-Carboxy-4-methylthiazol-5-yl)ethyl phosphate <=> Thiamin monophosphate + Diphosphate + CO2 (R10712, EC 2.5.1.3). Catalysed by thiamine-phosphate pyrophosphorylase: thiE.
* 2-Methoxy-6-all-trans-polyprenyl-1,4-benzoquinol <=> 5-Methoxy-2-methyl-3-(all-trans-polyprenyl)benzene-1,4-diol. S-Adenosyl-L-methionine + 2-Methoxy-6-all-trans-polyprenyl-1,4-benzoquinol <=> S-Adenosyl-L-homocysteine + 5-Methoxy-2-methyl-3-(all-trans-polyprenyl)benzene-1,4-diol (R09737, EC 2.1.1.201). Catalysed by demethylmenaquinone methyltransferase / 2-methoxy-6-polyprenyl-1,4-benzoquinol methylase: SAPIG1469.
* Xylitol <=> D-Xylulose. Xylitol + NAD+ <=> D-Xylulose + NADH + H+ (R01896, EC 1.1.1.14). Catalysed by L-iditol 2-dehydrogenase: SAPIG0260, SAPIG0262.
* N-Succinyl-LL-2,6-diaminoheptanedioate <=> LL-2,6-Diaminoheptanedioate. N-Succinyl-LL-2,6-diaminoheptanedioate + H2O <=> Succinate + LL-2,6-Diaminoheptanedioate (R02734, EC 3.5.1.18). Catalysed by succinyl-diaminopimelate desuccinylase: SAPIG1804, SAPIG2062.
* 3-Oxoadipyl-CoA <=> Succinyl-CoA. Succinyl-CoA + Acetyl-CoA <=> CoA + 3-Oxoadipyl-CoA (R00829, EC 2.3.1.16). Catalysed by acetyl-CoA acyltransferase: SAPIG0241.
* Nicotinate D-ribonucleotide <=> Deamino-NAD+. ATP + Nicotinate D-ribonucleotide <=> Diphosphate + Deamino-NAD+ (R03005, EC 2.7.7.18). Catalysed by nicotinate-nucleotide adenylyltransferase: nadD (SAPIG1659).
* Deamino-NAD+ <=> NAD+. ATP + Deamino-NAD+ + Ammonia <=> AMP + Diphosphate + NAD+ (R00189, EC 6.3.1.5). Catalysed by NAD+ synthase: nadE (SAPIG2007).
* L-Leucine <=> 4-Methyl-2-oxopentanoate. L-Leucine + 2-Oxoglutarate <=> 4-Methyl-2-oxopentanoate + L-Glutamate (R01090, EC 2.6.1.42). Catalysed by branched-chain amino acid aminotransferase: ilvE.
* 4-Methyl-2-oxopentanoate + Thiamin diphosphate <=> 3-Methyl-1-hydroxybutyl-ThPP + CO2 (R07601, EC 1.2.4.4). Catalysed by 2-oxoisovalerate dehydrogenase E1 component subunit alpha: SAPIG1583; 2-oxoisovalerate dehydrogenase E1 component subunit beta: SAPIG1582.
* 3-Methyl-1-hydroxybutyl-ThPP + Enzyme N6-(lipoyl)lysine <=> [Dihydrolipoyllysine-residue (2-methylpropanoyl)transferase] S-(3-methylbutanoyl)dihydrolipoyllysine + Thiamin diphosphate (R07602, EC 1.2.4.4). Catalysed by 2-oxoisovalerate dehydrogenase E1 component subunit alpha: SAPIG1583; 2-oxoisovalerate dehydrogenase E1 component subunit beta: SAPIG1582.
* [Dihydrolipoyllysine-residue (2-methylpropanoyl)transferase] S-(3-methylbutanoyl)dihydrolipoyllysine <=> 3-Methylbutanoyl-CoA + Enzyme N6-(dihydrolipoyl)lysine. 3-Methylbutanoyl-CoA + Enzyme N6-(dihydrolipoyl)lysine <=> CoA + [Dihydrolipoyllysine-residue (2-methylpropanoyl)transferase] S-(3-methylbutanoyl)dihydrolipoyllysine (R04097, EC 2.3.1.168). Catalysed by 2-oxoisovalerate dehydrogenase E2 component (dihydrolipoyl transacylase): SAPIG1581.
* D-Fructose 6-phosphate <=> D-Mannose 6-phosphate. D-Mannose 6-phosphate <=> D-Fructose 6-phosphate (R00772, EC 5.3.1.8). Catalysed by mannose-6-phosphate isomerase: manA (SAPIG2185), manA (SAPIG2692).
* 4-(Cytidine 5'-diphospho)-2-C-methyl-D-erythritol <=> 2-Phospho-4-(cytidine 5'-diphospho)-2-C-methyl-D-erythritol. 4-(Cytidine 5'-diphospho)-2-C-methyl-D-erythritol + ATP <=> 2-Phospho-4-(cytidine 5'-diphospho)-2-C-methyl-D-erythritol + ADP (R05634, EC 2.7.1.148). Catalysed by 4-diphosphocytidyl-2-C-methyl-D-erythritol kinase: ispE (SAPIG0561).
* Anthraniloyl-CoA <=> 2-Methylquinolin-4-ol. Anthraniloyl-CoA + 2 Malonyl-CoA <=> 2-Methylquinolin-4-ol + 3 CO2 + 3 CoA (R12049, EC 2.3.1.-). Catalysed by acyl carrier protein: acpP (SAPIG1232).
* Indoleglycerol phosphate <=> Indole. Indoleglycerol phosphate <=> Indole + D-Glyceraldehyde 3-phosphate (R02340, EC 4.2.1.20). Catalysed by tryptophan synthase alpha chain: trpA; tryptophan synthase beta chain: trpB.
* Nitric oxide <=> Nitrous oxide. 2 Nitric oxide + 2 Ferrocytochrome c + 2 H+ <=> Nitrous oxide + 2 Ferricytochrome c + H2O (R00294, EC 1.7.2.5). Catalysed by nitric oxide reductase subunit B: SAPIG0277.
* Acetate <=> Acetyl-CoA. ATP + Acetate + CoA <=> AMP + Diphosphate + Acetyl-CoA (R00235, EC 6.2.1.1). Catalysed by acetyl-CoA synthetase: SAPIG1785, SAPIG2656.
* 5,10-Methylenetetrahydrofolate <=> 5-Methyltetrahydrofolate. 5-Methyltetrahydrofolate + NAD+ <=> 5,10-Methylenetetrahydrofolate + NADH + H+ (R07168, EC 1.5.1.54). Catalysed by methionine synthase / methylenetetrahydrofolate reductase (NADH): SAPIG0437.
* Adenosine <=> Inosine. Adenosine + H2O <=> Inosine + Ammonia (R01560, EC 3.5.4.4). Catalysed by adenosine deaminase: add (SAPIG0481); purine-nucleoside/S-methyl-5'-thioadenosine phosphorylase / adenosine deaminase: SAPIG1184.
* Inosine <=> Hypoxanthine. Inosine + Orthophosphate <=> Hypoxanthine + alpha-D-Ribose 1-phosphate (R01863, EC 2.4.2.1). Catalysed by purine-nucleoside phosphorylase: deoD; purine-nucleoside/S-methyl-5'-thioadenosine phosphorylase / adenosine deaminase: SAPIG1184.
* Thiamin monophosphate <=> Thiamine. Thiamin monophosphate + H2O <=> Thiamine + Orthophosphate (R02135, EC 3.1.3.1, 3.1.3.100). Catalysed by alkaline phosphatase: SAPIG2676; ribosome biogenesis GTPase / thiamine phosphate phosphatase: rsgA (SAPIG1220).
* Thiamine <=> Thiamin diphosphate. ATP + Thiamine <=> AMP + Thiamin diphosphate (R00619, EC 2.7.6.2). Catalysed by thiamine pyrophosphokinase: SAPIG1222.
* UDP-N-acetyl-alpha-D-glucosamine <=> UDP-2-acetamido-4-dehydro-2,6-dideoxyglucose. UDP-N-acetyl-alpha-D-glucosamine <=> UDP-2-acetamido-4-dehydro-2,6-dideoxyglucose + H2O (R10266, EC 4.2.1.135). Catalysed by UDP-N-acetylglucosamine 4,6-dehydratase: SAPIG0166.
* 2-trans,6-trans-Farnesal <=> Farnesoic acid. 2-trans,6-trans-Farnesal + NAD+ + H2O <=> Farnesoic acid + NADH + H+ (R08146, EC 1.2.1.3). Catalysed by aldehyde dehydrogenase (NAD+): SAPIG0181, SAPIG2164.
* L-Threonine <=> 2-Oxobutanoate. L-Threonine <=> 2-Oxobutanoate + Ammonia (R00996, EC 4.3.1.19). Catalysed by threonine dehydratase: ilvA (SAPIG1437), ilvA (SAPIG2100).
* Pimelate <=> Pimeloyl-CoA. ATP + Pimelate + CoA <=> AMP + Diphosphate + Pimeloyl-CoA (R03209, EC 6.2.1.14). Catalysed by 6-carboxyhexanoate--CoA ligase: SAPIG2476.
* 7,8-Dihydroneopterin 3'-triphosphate <=> 6-Pyruvoyltetrahydropterin. 7,8-Dihydroneopterin 3'-triphosphate <=> 6-Pyruvoyltetrahydropterin + Triphosphate (R04286, EC 4.2.3.12). Catalysed by 6-pyruvoyltetrahydropterin/6-carboxytetrahydropterin synthase: SAPIG0788.
* Ammonia <=> L-Glutamine. ATP + L-Glutamate + Ammonia <=> ADP + Orthophosphate + L-Glutamine (R00253, EC 6.3.1.2). Catalysed by glutamine synthetase: glnA (SAPIG1311).
* L-Arginine <=> L-Ornithine + Urea. L-Arginine + H2O <=> L-Ornithine + Urea (R00551, EC 3.5.3.1). Catalysed by arginase: rocF (SAPIG2219).
* O-Phospho-L-homoserine <=> L-Threonine. O-Phospho-L-homoserine + H2O <=> L-Threonine + Orthophosphate (R01466, EC 4.2.3.1). Catalysed by threonine synthase: thrC (SAPIG1331).
* Ascorbate <=> L-Ascorbate 6-phosphate. Protein N(pi)-phospho-L-histidine + Ascorbate <=> Protein histidine + L-Ascorbate 6-phosphate (R07671, EC 2.7.1.194). Catalysed by ascorbate PTS system EIIA or EIIAB component: SAPIG0412; ascorbate PTS system EIIB component: SAPIG0411; ascorbate PTS system EIIC component: SAPIG0410.
* L-Serine <=> Pyruvate. L-Serine <=> Pyruvate + Ammonia (R00220, EC 4.3.1.17, 4.3.1.19). Catalysed by L-serine dehydratase: sdaAA (SAPIG2581), sdaAB (SAPIG2582); threonine dehydratase: ilvA.
* 3-Aminopropanal <=> beta-Alanine. 3-Aminopropanal + NAD+ + H2O <=> beta-Alanine + NADH + H+ (R00904, EC 1.2.1.3). Catalysed by aldehyde dehydrogenase (NAD+): SAPIG0181, SAPIG2164.
* 8-Amino-7-(carboxyamino)nonanoate <=> Dethiobiotin. 8-Amino-7-(carboxyamino)nonanoate + ATP <=> Dethiobiotin + ADP + Orthophosphate (R12934, EC 6.3.3.3). Catalysed by dethiobiotin synthetase: bioD.
* Decaprenol phosphate + UDP-N-acetyl-D-glucosamine <=> GlcNAc-pyrophosphoryldecaprenol. UDP-N-acetyl-D-glucosamine + Decaprenol phosphate <=> UMP + GlcNAc-pyrophosphoryldecaprenol (R12075, EC 2.7.8.35). Catalysed by UDP-GlcNAc:undecaprenyl-phosphate/decaprenyl-phosphate GlcNAc-1-phosphate transferase: SAPIG0823.
* S-Adenosyl-L-methionine <=> S-Adenosyl-L-homocysteine. S-Adenosyl-L-methionine + DNA cytosine <=> S-Adenosyl-L-homocysteine + 5-Methylcytosine in DNA (R04858, EC 2.1.1.37). Catalysed by DNA (cytosine-5)-methyltransferase 1: SAPIG2546.
* 1D-myo-Inositol 3-phosphate <=> myo-Inositol. 1D-myo-Inositol 3-phosphate + H2O <=> myo-Inositol + Orthophosphate (R01187, EC 3.1.3.25). Catalysed by myo-inositol-1(or 4)-monophosphatase: SAPIG1104, SAPIG2362.
* N4-Acetylaminobutanal <=> 4-Acetamidobutanoate. N4-Acetylaminobutanal + NAD+ + H2O <=> 4-Acetamidobutanoate + NADH + H+ (R05050, EC 1.2.1.3). Catalysed by aldehyde dehydrogenase (NAD+): SAPIG0181, SAPIG2164.
* Sulfite <=> Hydrogen sulfide. Hydrogen sulfide + 3 NADP+ + 3 H2O <=> Sulfite + 3 NADPH + 3 H+ (R00858, EC 1.8.1.2). Catalysed by sulfite reductase (NADPH) flavoprotein alpha-component: SAPIG2668.
* D-Galactose <=> alpha-D-Galactose (R10619, EC 5.1.3.3). Catalysed by aldose 1-epimerase: SAPIG2391.
* 1-Acyl-sn-glycerol 3-phosphate <=> Phosphatidate. Phosphatidate + CoA <=> 1-Acyl-sn-glycerol 3-phosphate + Acyl-CoA (R02241, EC 2.3.1.51). Catalysed by 1-acyl-sn-glycerol-3-phosphate acyltransferase: SAPIG1779.
* [Lipoyl-carrier protein E2]-N6-octanoyl-L-lysine <=> Enzyme N6-(dihydrolipoyl)lysine. [Lipoyl-carrier protein E2]-N6-octanoyl-L-lysine + [Fe-S] cluster scaffold protein carrying a [4Fe-4S]2+ cluster + 2 S-Adenosyl-L-methionine + 2 Reduced [2Fe-2S] ferredoxin + 8 H+ <=> Enzyme N6-(dihydrolipoyl)lysine + [Fe-S] cluster scaffold protein + 2 Hydrogen sulfide + 4 Fe2+ + 2 L-Methionine + 2 5'-Deoxyadenosine + 2 Oxidized [2Fe-2S] ferredoxin (R12423, EC 2.8.1.8). Catalysed by lipoyl synthase: lipA.
* 2,5-Dioxopentanoate <=> 2-Oxoglutarate. 2,5-Dioxopentanoate + NADP+ + H2O <=> 2-Oxoglutarate + NADPH + H+ (R00264, EC 1.2.1.3). Catalysed by aldehyde dehydrogenase (NAD+): SAPIG0181, SAPIG2164.
* 3-Phospho-D-glycerate <=> 3-Phosphonooxypyruvate. 3-Phospho-D-glycerate + NAD+ <=> 3-Phosphonooxypyruvate + NADH + H+ (R01513, EC 1.1.1.95). Catalysed by D-3-phosphoglycerate dehydrogenase / 2-oxoglutarate reductase: serA (SAPIG1776).
* 4-Aminobutanoate <=> Succinate semialdehyde. 4-Aminobutanoate + 2-Oxoglutarate <=> Succinate semialdehyde + L-Glutamate (R01648, EC 2.6.1.19). Catalysed by 4-aminobutyrate aminotransferase: SAPIG2652.
* Phosphatidate <=> CDP-diacylglycerol. CTP + Phosphatidate <=> Diphosphate + CDP-diacylglycerol (R01799, EC 2.7.7.41). Catalysed by phosphatidate cytidylyltransferase: cdsA (SAPIG1263).
* L-Arogenate <=> L-Phenylalanine. L-Arogenate <=> L-Phenylalanine + H2O + CO2 (R00691, EC 4.2.1.51). Catalysed by prephenate dehydratase: SAPIG2010.
* L-Glutamate 5-semialdehyde <=> L-Glutamate. L-Glutamate 5-semialdehyde + NADP+ + H2O <=> L-Glutamate + NADPH + H+ (R13148, EC 1.2.1.88). Catalysed by 1-pyrroline-5-carboxylate dehydrogenase: SAPIG2605.
* Nitrate <=> Nitrite. Nitrate + Hydroquinone <=> Nitrite + Quinone + H2O (R09497, EC 1.7.5.1). Catalysed by nitrate reductase / nitrite oxidoreductase, alpha subunit: SAPIG2450; nitrate reductase / nitrite oxidoreductase, beta subunit: narH; nitrate reductase gamma subunit: narI.
* D-Glucose 1-phosphate <=> D-Glucose 6-phosphate (R08639, EC 5.4.2.2). Catalysed by phosphoglucomutase: SAPIG2547.
* Hexadecanoic acid <=> Palmitoyl-CoA. ATP + Hexadecanoic acid + CoA <=> AMP + Palmitoyl-CoA + Diphosphate (R01280, EC 6.2.1.3). Catalysed by long-chain-fatty-acid---CoA ligase: SAPIG0244.
* D-Ribose 5-phosphate <=> 5-Phospho-alpha-D-ribose 1-diphosphate. ATP + D-Ribose 5-phosphate <=> AMP + 5-Phospho-alpha-D-ribose 1-diphosphate (R01049, EC 2.7.6.1). Catalysed by ribose-phosphate pyrophosphokinase: prsA (SAPIG0566).
* D-Ribose 5-phosphate + D-Glyceraldehyde 3-phosphate + L-Glutamine <=> Pyridoxal phosphate. D-Ribose 5-phosphate + D-Glyceraldehyde 3-phosphate + L-Glutamine <=> Pyridoxal phosphate + L-Glutamate + 3 H2O + Orthophosphate (R10089, EC 4.3.3.6). Catalysed by pyridoxal 5'-phosphate synthase pdxS subunit: SAPIG0594; pyridoxal 5'-phosphate synthase pdxT subunit: SAPIG0595.
* 2-Oxoadipate <=> Glutaryl-CoA. 2-Oxoadipate + CoA + NAD+ <=> Glutaryl-CoA + CO2 + NADH + H+ (R01933, EC 1.2.1.-). Catalysed by dihydrolipoyl dehydrogenase: lpdA; 2-oxoglutarate dehydrogenase E2 component (dihydrolipoamide succinyltransferase): sucB.
* Malonyl-[acyl-carrier protein] + Hexadecanoyl-[acp] <=> 3-Oxostearoyl-[acp]. Hexadecanoyl-[acp] + Malonyl-[acyl-carrier protein] <=> 3-Oxostearoyl-[acp] + Acyl-carrier protein + CO2 (R07762, EC 2.3.1.179). Catalysed by 3-oxoacyl-[acyl-carrier-protein] synthase II: fabF.
* 3-Oxostearoyl-[acp] <=> (3R)-3-Hydroxyoctadecanoyl-[acyl-carrier protein]. 3-Oxostearoyl-[acp] + NADPH + H+ <=> (3R)-3-Hydroxyoctadecanoyl-[acyl-carrier protein] + NADP+ (R07763, EC 1.1.1.100). Catalysed by 3-oxoacyl-[acyl-carrier protein] reductase: fabG, SAPIG1282.
* (3R)-3-Hydroxyoctadecanoyl-[acyl-carrier protein] <=> (2E)-Octadecenoyl-[acp]. (3R)-3-Hydroxyoctadecanoyl-[acyl-carrier protein] <=> (2E)-Octadecenoyl-[acp] + H2O (R07764, EC 2.3.1.-, 4.2.1.-). Catalysed by 3-hydroxyacyl-[acyl-carrier-protein] dehydratase: fabZ.
* (2E)-Octadecenoyl-[acp] <=> Octadecanoyl-[acyl-carrier protein]. (2E)-Octadecenoyl-[acp] + NADH + H+ <=> Octadecanoyl-[acyl-carrier protein] + NAD+ (R07765, EC 1.3.1.9). Catalysed by enoyl-[acyl-carrier protein] reductase I: SAPIG1006.
* Octanoic acid <=> [Lipoyl-carrier protein E2]-N6-octanoyl-L-lysine. ATP + Octanoic acid + Lipoyl-carrier protein E2 <=> [Lipoyl-carrier protein E2]-N6-octanoyl-L-lysine + AMP + Diphosphate (R12429, EC 6.3.1.20). Catalysed by lipoate---protein ligase: SAPIG0408, SAPIG1025.
* Retinol <=> Retinal. Retinol + NAD+ <=> Retinal + NADH + H+ (R02124, EC 1.1.1.1). Catalysed by alcohol dehydrogenase, propanol-preferring: SAPIG0686.
* CoA <=> Acyl-carrier protein. CoA + Apo-[acyl-carrier protein] <=> Adenosine 3',5'-bisphosphate + Acyl-carrier protein (R01625, EC 2.7.8.7). Catalysed by holo-[acyl-carrier protein] synthase: acpS (SAPIG2112).
* 3-Oxopropanoate <=> beta-Alanine. beta-Alanine + 2-Oxoglutarate <=> 3-Oxopropanoate + L-Glutamate (R00908, EC 2.6.1.19). Catalysed by 4-aminobutyrate aminotransferase: SAPIG2652.
* Propanoyl-CoA <=> Propanoyl phosphate. Propanoyl-CoA + Orthophosphate <=> Propanoyl phosphate + CoA (R00921, EC 2.3.1.8). Catalysed by phosphate acetyltransferase: pta.
* Propanoyl-CoA <=> 2-Methylacetoacetyl-CoA. Propanoyl-CoA + Acetyl-CoA <=> CoA + 2-Methylacetoacetyl-CoA (R00927, EC 2.3.1.16). Catalysed by acetyl-CoA acyltransferase: SAPIG0241.
* Propanoyl-CoA <=> Enzyme N6-(S-propyldihydrolipoyl)lysine. Propanoyl-CoA + Enzyme N6-(dihydrolipoyl)lysine <=> CoA + Enzyme N6-(S-propyldihydrolipoyl)lysine (R10998, EC 2.3.1.168). Catalysed by 2-oxoisovalerate dehydrogenase E2 component (dihydrolipoyl transacylase): SAPIG1581.
* L-Glutamate <=> L-Glutamine. L-Glutamine + H2O <=> L-Glutamate + Ammonia (R00256, EC 3.5.1.2, 6.3.5.5). Catalysed by carbamoyl-phosphate synthase large subunit: carB; carbamoyl-phosphate synthase small subunit: carA; phosphoribosylformylglycinamidine synthase subunit PurQ / glutaminase: purQ.
* 2-Oxoglutaramate <=> 2-Oxoglutarate. 2-Oxoglutaramate + H2O <=> 2-Oxoglutarate + Ammonia (R00269, EC 3.5.1.3). Catalysed by omega-amidase: SAPIG2071.
* L-Glutamate <=> D-Glutamate (R00260, EC 5.1.1.3). Catalysed by glutamate racemase: murI (SAPIG1146).
* 2-Oxoglutarate <=> L-Glutamate. 2 L-Glutamate + NADP+ <=> L-Glutamine + 2-Oxoglutarate + NADPH + H+ (R00114, EC 1.4.1.13). Catalysed by glutamate synthase (NADPH) large chain: SAPIG0537; glutamate synthase (NADPH) small chain: SAPIG0538.
* L-Glutamate <=> (S)-1-Pyrroline-5-carboxylate. (S)-1-Pyrroline-5-carboxylate + NAD+ + 2 H2O <=> L-Glutamate + NADH + H+ (R00707, EC 1.2.1.88). Catalysed by 1-pyrroline-5-carboxylate dehydrogenase: SAPIG2605.
* 2-Oxoglutarate <=> L-Glutamate. L-Glutamate + NAD+ + H2O <=> 2-Oxoglutarate + Ammonia + NADH + H+ (R00243, EC 1.4.1.2). Catalysed by glutamate dehydrogenase: SAPIG0941.
* L-erythro-4-Hydroxyglutamate <=> L-1-Pyrroline-3-hydroxy-5-carboxylate. L-1-Pyrroline-3-hydroxy-5-carboxylate + NAD+ + 2 H2O <=> L-erythro-4-Hydroxyglutamate + NADH + H+ (R04444, EC 1.2.1.88). Catalysed by 1-pyrroline-5-carboxylate dehydrogenase: SAPIG2605.
* L-erythro-4-Hydroxyglutamate <=> L-1-Pyrroline-3-hydroxy-5-carboxylate. L-1-Pyrroline-3-hydroxy-5-carboxylate + NADP+ + 2 H2O <=> L-erythro-4-Hydroxyglutamate + NADPH + H+ (R04445, EC 1.2.1.88). Catalysed by 1-pyrroline-5-carboxylate dehydrogenase: SAPIG2605.
* L-erythro-4-Hydroxyglutamate <=> L-4-Hydroxyglutamate semialdehyde. L-erythro-4-Hydroxyglutamate + NADH + H+ <=> L-4-Hydroxyglutamate semialdehyde + NAD+ + H2O (R05051, EC 1.2.1.88). Catalysed by 1-pyrroline-5-carboxylate dehydrogenase: SAPIG2605.
* (4R)-4-Hydroxy-2-oxoglutarate <=> L-erythro-4-Hydroxyglutamate. D-Aspartate + (4R)-4-Hydroxy-2-oxoglutarate <=> Oxaloacetate + L-erythro-4-Hydroxyglutamate (R05053, EC 2.6.1.21). Catalysed by D-alanine transaminase: dat (SAPIG1803).
* Pyridoxine <=> Pyridoxine phosphate. ATP + Pyridoxine <=> ADP + Pyridoxine phosphate (R01909, EC 2.7.1.35). Catalysed by pyridoxine kinase: thiD (SAPIG0654).
* Glycine <=> L-2-Amino-3-oxobutanoic acid. Acetyl-CoA + Glycine <=> CoA + L-2-Amino-3-oxobutanoic acid (R00371, EC 2.3.1.29). Catalysed by glycine C-acetyltransferase: SAPIG0625.
* Glycine <=> L-Threonine. L-Threonine <=> Glycine + Acetaldehyde (R00751, EC 4.1.2.48). Catalysed by threonine aldolase: SAPIG1322.
* Ammonia <=> Carbamoyl phosphate. ATP + Ammonia + HCO3- <=> ADP + Carbamoyl phosphate + H2O (R00150, EC 2.7.2.2). Catalysed by carbamate kinase: arcC (SAPIG1164), arcC (SAPIG2682).
* Acetate <=> Acetyl adenylate. ATP + Acetate <=> Diphosphate + Acetyl adenylate (R00316, EC 6.2.1.1). Catalysed by acetyl-CoA synthetase: SAPIG1785, SAPIG2656.
* Acetyl adenylate <=> Acetyl-CoA. Acetyl adenylate + CoA <=> AMP + Acetyl-CoA (R00236, EC 6.2.1.1). Catalysed by acetyl-CoA synthetase: SAPIG1785, SAPIG2656.
* Acetaldehyde <=> Acetate. Acetaldehyde + NAD+ + H2O <=> Acetate + NADH + H+ (R00710, EC 1.2.1.3). Catalysed by aldehyde dehydrogenase (NAD+): SAPIG0181, SAPIG2164.
* (S)-Lactate <=> Lactoyl-CoA. Lactoyl-CoA + Propanoate <=> (S)-Lactate + Propanoyl-CoA (R01449, EC 2.8.3.1). Catalysed by propionate CoA-transferase: SAPIG0245.
* (R)-Lactate <=> Methylglyoxal. (R)-Lactate <=> Methylglyoxal + H2O (R09796, EC 4.2.1.130). Catalysed by D-lactate dehydratase / protein deglycase: SAPIG0626.
* Pyruvate <=> Acetyl phosphate. Pyruvate + Orthophosphate + Oxygen <=> Acetyl phosphate + Hydrogen peroxide + CO2 (R00207, EC 1.2.3.3). Catalysed by pyruvate oxidase: SAPIG2589.
* Acetyl phosphate <=> Acetate. Acetyl phosphate + H2O <=> Acetate + Orthophosphate (R00317, EC 3.6.1.7). Catalysed by acylphosphatase: SAPIG1406.
* Pyruvate <=> Acetyl-CoA. Acetyl-CoA + Formate <=> CoA + Pyruvate (R00212, EC 2.3.1.54). Catalysed by formate C-acetyltransferase: pflB (SAPIG0235).
* Pyruvate <=> (S)-Lactate. (S)-Lactate + NAD+ <=> Pyruvate + NADH + H+ (R00703, EC 1.1.1.27). Catalysed by L-lactate dehydrogenase: SAPIG0252, SAPIG2650.
* Pyruvate <=> (R)-Lactate. (R)-Lactate + NAD+ <=> Pyruvate + NADH + H+ (R00704, EC 1.1.1.28). Catalysed by D-lactate dehydrogenase: SAPIG2576, SAPIG2610.
* Pyruvate <=> L-Cysteine. L-Cysteine + H2O <=> Hydrogen sulfide + Pyruvate + Ammonia (R00782, EC 4.4.1.1, 4.4.1.13). Catalysed by cysteine-S-conjugate beta-lyase: SAPIG0438; cystathionine gamma-lyase / homocysteine desulfhydrase: SAPIG0526.
* L-Cystine <=> Thiocysteine. L-Cystine + H2O <=> Pyruvate + Ammonia + Thiocysteine (R02408, EC 4.4.1.1, 4.4.1.13). Catalysed by cysteine-S-conjugate beta-lyase: SAPIG0438; cystathionine gamma-lyase / homocysteine desulfhydrase: SAPIG0526.
* Pyruvate <=> D-Alanine. D-Alanine + 2-Oxoglutarate <=> Pyruvate + D-Glutamate (R01148, EC 2.6.1.21). Catalysed by D-alanine transaminase: dat.
* D-Alanine <=> D-Alanyl-D-alanine. ATP + 2 D-Alanine <=> ADP + Orthophosphate + D-Alanyl-D-alanine (R01150, EC 6.3.2.4). Catalysed by D-alanine-D-alanine ligase: SAPIG2124.
* D-Alanine <=> O-D-Alanyl-poly(ribitol phosphate). ATP + D-Alanine + Poly(ribitol phosphate) <=> AMP + Diphosphate + O-D-Alanyl-poly(ribitol phosphate) (R02718, EC 6.1.1.13). Catalysed by D-alanine--poly(phosphoribitol) ligase subunit 1: dltA (SAPIG0915); D-alanine--poly(phosphoribitol) ligase subunit 2: dltC (SAPIG0917).
* Pyruvate <=> D-Alanine. D-Amino acid + Pyruvate <=> 2-Oxo acid + D-Alanine (R01344, EC 2.6.1.21). Catalysed by D-alanine transaminase: dat.
* L-Cysteine + [Enzyme]-cysteine <=> [Enzyme]-S-sulfanylcysteine. [Enzyme]-cysteine + L-Cysteine <=> [Enzyme]-S-sulfanylcysteine + L-Alanine (R07460, EC 2.8.1.7). Catalysed by cysteine desulfurase: SAPIG1686, SAPIG1769.
* Phosphoenolpyruvate <=> Pyruvate. Nucleoside triphosphate + Pyruvate <=> NDP + Phosphoenolpyruvate (R02320, EC 2.7.1.40). Catalysed by pyruvate kinase: pyk.
* Glyoxylate <=> Glycolate. Glycolate + NAD+ <=> Glyoxylate + NADH + H+ (R00717, EC 1.1.1.26). Catalysed by glyoxylate reductase: SAPIG0913.
* 2-Oxoglutarate <=> Succinyl-CoA. 2-Oxoglutarate + CoA + NAD+ <=> Succinyl-CoA + CO2 + NADH + H+ (R08549, EC 1.2.1.105). Catalysed by 2-oxoglutarate dehydrogenase E1 component: sucA; dihydrolipoyl dehydrogenase: lpdA; 2-oxoglutarate dehydrogenase E2 component (dihydrolipoamide succinyltransferase): sucB.
* D-Glutamate <=> D-Glutamine. D-Glutamine + H2O <=> D-Glutamate + Ammonia (R01579, EC 3.5.1.2). Catalysed by phosphoribosylformylglycinamidine synthase subunit PurQ / glutaminase: purQ.
* (S)-Malate <=> (S)-Lactate. (S)-Malate <=> (S)-Lactate + CO2 (R11074, EC 4.1.1.101). Catalysed by malolactic enzyme: SAPIG0847.
* 2-Hydroxy-6-oxoocta-2,4,7-trienoate <=> 3-Vinylcatechol. 3-Vinylcatechol + Oxygen <=> 2-Hydroxy-6-oxoocta-2,4,7-trienoate (R05404, EC 1.13.11.2). Catalysed by catechol 2,3-dioxygenase: SAPIG1192, SAPIG2574.
* (S)-Methylmalonate semialdehyde <=> Methylmalonate. (S)-Methylmalonate semialdehyde + NAD+ + H2O <=> Methylmalonate + NADH + H+ (R03869, EC 1.2.1.3). Catalysed by aldehyde dehydrogenase (NAD+): SAPIG0181, SAPIG2164.
* 2-Methylpropanoyl-CoA <=> [Dihydrolipoyllysine-residue (2-methylpropanoyl)transferase] S-(2-methylpropanoyl)dihydrolipoyllysine. 2-Methylpropanoyl-CoA + Enzyme N6-(dihydrolipoyl)lysine <=> CoA + [Dihydrolipoyllysine-residue (2-methylpropanoyl)transferase] S-(2-methylpropanoyl)dihydrolipoyllysine (R02662, EC 2.3.1.168). Catalysed by 2-oxoisovalerate dehydrogenase E2 component (dihydrolipoyl transacylase): SAPIG1581.
* D-Phenylalanine <=> Phenylpyruvate. D-Phenylalanine + 2-Oxoglutarate <=> Phenylpyruvate + D-Glutamate (R01582, EC 2.6.1.21). Catalysed by D-alanine transaminase: dat.
* Itaconate <=> Itaconyl-CoA. ATP + Itaconate + CoA <=> ADP + Orthophosphate + Itaconyl-CoA (R02404, EC 6.2.1.5). Catalysed by succinyl-CoA synthetase alpha subunit: sucD; succinyl-CoA synthetase beta subunit: SAPIG1245.
